One subsystem of Results_151015_negative_control_0.25_iMM904_NADcorrected_1127_FTHFLm (tlawrence3/Tasmanian-Devil), a genome-scale metabolic model of Saccharomyces cerevisiae S288C: 4 reactions and 5 genes.
The model file names no subsystems; reactions are grouped by the subsystem or pathway that their identifiers have in BiGG, VMH, KEGG or MetaCyc, so a group may be only a fragment of its pathway.

reaction | equation | compartment | EC | gene rule | PMID
Phospholipase B  phosphatidylinositol   yeast specific  extracellular | H2O + 0.005 phosphatidyl 1D myo inositol yeast specific -> 0.02 Decanoate n C100 + 0.06 Dodecanoate n C120 + 0.5 sn Glycero 3 phospho 1 inositol + H + 0.27 Hexadecanoate n C160 + 0.17 Hexadecenoate n C161 + 0.05 octadecanoate n C180 + 0.24 octadecenoate n C181 + 0.09 octadecadienoate n C182 + 0.1 tetradecanoate n C140 | extracellular space | - | PLB1 or PLB2 or PLB3 | -
Phospholipase B  phosphatidylcholine   yeast specific | H2O + 0.005 Phosphatidylcholine yeast specific -> 0.02 Decanoate n C100 + 0.06 Dodecanoate n C120 + 0.5 sn Glycero 3 phosphocholine + H + 0.27 Hexadecanoate n C160 + 0.17 Hexadecenoate n C161 + 0.05 octadecanoate n C180 + 0.24 octadecenoate n C181 + 0.09 octadecadienoate n C182 + 0.1 tetradecanoate n C140 | cytosol | - | NTE1 | -
Phospholipase B  phosphatidylcholine   yeast specific  extracellular | H2O + 0.005 Phosphatidylcholine yeast specific -> 0.02 Decanoate n C100 + 0.06 Dodecanoate n C120 + 0.5 sn Glycero 3 phosphocholine + H + 0.27 Hexadecanoate n C160 + 0.17 Hexadecenoate n C161 + 0.05 octadecanoate n C180 + 0.24 octadecenoate n C181 + 0.09 octadecadienoate n C182 + 0.1 tetradecanoate n C140 | extracellular space | - | PLB2 or PLB1 | -
Phospholipase D  yeast specific | H2O + 0.01 Phosphatidylcholine yeast specific -> Choline + H + 0.01 Phosphatidate yeast specific | cytosol | - | SPO14 | -

Genes: PLB1, PLB2, PLB3, NTE1, SPO14

Subsystem: Phospholipid Metabolism